Alanine, aspartate and glutamate metabolism - Aggregatibacter actinomycetemcomitans HK1651
KEGG pathway aah00250
Organism: Aggregatibacter actinomycetemcomitans HK1651 (Prokaryotes > Bacteria > other Gammaproteobacteria > Aggregatibacter)
Derived from the reference map by orthology, which does not show that the pathway is active here.
Class: Metabolism > Amino acid metabolism

Reactions
L-Glutamate <=> Ammonia + 2-Oxoglutarate. L-Glutamate + NADP+ + H2O <=> 2-Oxoglutarate + Ammonia + NADPH + H+ (R00248, EC 1.4.1.4). Catalysed by glutamate dehydrogenase (NADP+): CF65_00221.
L-Glutamate => L-Glutamine. ATP + L-Glutamate + Ammonia <=> ADP + Orthophosphate + L-Glutamine (R00253, EC 6.3.1.2). Catalysed by glutamine synthetase: CF65_02343.
L-Glutamine => D-Glucosamine 6-phosphate. L-Glutamine + D-Fructose 6-phosphate <=> L-Glutamate + D-Glucosamine 6-phosphate (R00768, EC 2.6.1.16). Catalysed by glutamine---fructose-6-phosphate transaminase (isomerizing): CF65_00974.
L-Alanine <=> Pyruvate. L-Alanine + 2-Oxoglutarate <=> Pyruvate + L-Glutamate (R00258, EC 2.6.1.2). Catalysed by alanine-synthesizing transaminase: CF65_00084.
L-Aspartate <=> Oxaloacetate. L-Aspartate + 2-Oxoglutarate <=> Oxaloacetate + L-Glutamate (R00355, EC 2.6.1.1). Catalysed by aspartate aminotransferase: CF65_02136.
L-Aspartate => L-Asparagine. ATP + L-Aspartate + Ammonia <=> AMP + Diphosphate + L-Asparagine (R00483, EC 6.3.1.1). Catalysed by aspartate--ammonia ligase: CF65_00386.
L-Asparagine => L-Aspartate. L-Asparagine + H2O <=> L-Aspartate + Ammonia (R00485, EC 3.5.1.1). Catalysed by L-asparaginase: CF65_00096.
L-Aspartate => Fumarate. L-Aspartate <=> Fumarate + Ammonia (R00490, EC 4.3.1.1). Catalysed by aspartate ammonia-lyase: CF65_01277.
L-Aspartate => N6-(1,2-Dicarboxyethyl)-AMP. GTP + IMP + L-Aspartate <=> GDP + Orthophosphate + N6-(1,2-Dicarboxyethyl)-AMP (R01135, EC 6.3.4.4). Catalysed by adenylosuccinate synthase: CF65_00684.
N6-(1,2-Dicarboxyethyl)-AMP => Fumarate. N6-(1,2-Dicarboxyethyl)-AMP <=> Fumarate + AMP (R01083, EC 4.3.2.2). Catalysed by adenylosuccinate lyase: CF65_01107.
L-Aspartate => N-(L-Arginino)succinate. ATP + L-Citrulline + L-Aspartate <=> AMP + Diphosphate + N-(L-Arginino)succinate (R01954, EC 6.3.4.5). Catalysed by argininosuccinate synthase: CF65_01848.
N-(L-Arginino)succinate => Fumarate. N-(L-Arginino)succinate <=> Fumarate + L-Arginine (R01086, EC 4.3.2.1). Catalysed by argininosuccinate lyase: CF65_00218.
